Glutathione metabolism in Streptococcus agalactiae BSU253
Subsystem of AGORA2 Streptococcus agalactiae BSU253, a genome-scale metabolic model of Streptococcus agalactiae BSU253, version 2.01. It holds 5 reactions and 7 genes.

reaction | equation | compartment | EC | gene rule | PMID
Alanyl Aminopeptidase (Cys-Gly) | L-cysteinylglycine + H2O → L-cysteine + Glycine | cytosol | 3.4.11.1, 3.4.11.2, 3.4.11.23, 3.4.13.-, 3.4.13.18 | (QOR44_RS04050 or SAG0098_RS113775) or SAG0098_RS110055 or SAG0098_RS114815 | -
Gamma-Glutamylcysteine Synthetase | ATP + L-cysteine + L-glutamate → ADP + gamma-L-Glutamyl-L-cysteine + H+ + phosphate | cytosol | 6.3.2.2 | SAG0098_RS111720 | -
Glutathione Synthetase | ATP + gamma-L-Glutamyl-L-cysteine + Glycine → ADP + Reduced glutathione + H+ + phosphate | cytosol | 6.3.2.3 | SAG0098_RS111720 | -
glutathione disulfide reductase | 2 Reduced glutathione + NADP+ ⇌ Oxidized glutathione + H+ + NADPH | cytosol | 1.8.1.7 | SAG0098_RS118920 | -
trypanothione:hydroperoxide oxidoreductase | N1,N8-Bis(glutathionyl)spermidine + Hydroperoxide ⇌ H2O + ROH + Trypanothione disulfide | cytosol | - | WP_000060540.1 | -

Genes: QOR44_RS04050, SAG0098_RS113775, SAG0098_RS110055, SAG0098_RS114815, SAG0098_RS111720, SAG0098_RS118920, WP_000060540.1